Cyanoamino acid metabolism in Streptococcus pneumoniae (strain JJA)
Subsystem of Path2Models BMID000000140456, a genome-scale metabolic model of Streptococcus pneumoniae (strain JJA). It holds 8 reactions and 8 genes.
The model assigns no subsystems; reactions are grouped by the KEGG pathway of their KEGG reaction, so a group may be only a fragment of its pathway. Arrows are two-way because the pipeline did not curate directions.

1. 5,10-Methylenetetrahydrofolate:glycine hydroxymethyltransferase, EC 2.1.2.1
   (6R)-5,10-methylenetetrahydrofolate + H2O + glycine <=> L-serine + (6S)-5,6,7,8-tetrahydrofolate  (intracellular)
   Genes: SPJ_0963 or MetaCyc_GI12_945_MONOMER

2. RXN-5341.c, EC 3.2.1.21
   H2O + linamarin <=> beta-D-glucose + 2-hydroxy-2-methylpropanenitrile  (intracellular)
   Genes: SPJ_2027 or MetaCyc_GI12_1992_MONOMER

3. RXN-9674.c, EC 3.2.1.21
   beta-D-glucose + (2R)-2-hydroxy-2-methylbutanenitrile <=> lotaustralin + H2O  (intracellular)
   Genes: SPJ_2027 or MetaCyc_GI12_1992_MONOMER

4. RXN-9588.c, EC 3.2.1.-, 3.2.1.21
   H2O + dhurrin <=> beta-D-glucose + (S)-4-hydroxymandelonitrile  (intracellular)
   Genes: SPJ_2027

5. amygdalin beta-glucosidase, EC 3.2.1.117, 3.2.1.21
   H2O + (R)-amygdalin <=> (R)-prunasin + D-glucopyranose  (intracellular)
   Genes: SPJ_2027

6. (R)-Prunasin beta-D-glucohydrolase, EC 3.2.1.118, 3.2.1.21
   H2O + (R)-prunasin <=> mandelonitrile + D-glucopyranose  (intracellular)
   Genes: SPJ_2027

7. L-aspartate:ammonia ligase (AMP-forming), EC 6.3.1.1, 6.3.5.4
   H(+) + diphosphate(3-) + AMP + L-asparagine zwitterion <=> NH4(+) + ATP + L-aspartate(1-)  (intracellular)
   Genes: SPJ_1964 or SPJ_1991 or MetaCyc_GI12_1929_MONOMER

8. L-Asparagine amidohydrolase, EC 3.5.1.1, 3.5.1.38, 3.5.5.4
   NH4(+) + L-aspartate(1-) <=> L-asparagine zwitterion + H2O  (intracellular)
   Genes: SPJ_1991 or SPJ_1964 or MetaCyc_GI12_1956_MONOMER

Genes: SPJ_1964, SPJ_1991, MetaCyc_GI12_1929_MONOMER, MetaCyc_GI12_1956_MONOMER, SPJ_0963, MetaCyc_GI12_945_MONOMER, SPJ_2027, MetaCyc_GI12_1992_MONOMER